Naphthalene degradation - Mycobacterium tuberculosis CCDC5079
KEGG pathway mte00626
Organism: Mycobacterium tuberculosis CCDC5079 (Prokaryotes > Bacteria > Actinomycetota > Mycobacterium)
Projected from a reference pathway through KEGG orthologs, so not all of it need apply to this organism.
Class: Metabolism > Xenobiotics biodegradation and metabolism

Reactions:
1-Hydroxymethylnaphthalene => 1-Naphthaldehyde. 1-Hydroxymethylnaphthalene + NAD+ <=> 1-Naphthaldehyde + NADH + H+ (R06917, EC 1.1.1.1). Catalysed by alcohol dehydrogenase: CCDC5079_1427; S-(hydroxymethyl)glutathione dehydrogenase / alcohol dehydrogenase: CCDC5079_0704; alcohol dehydrogenase, propanol-preferring: CCDC5079_1719.
(2-Naphthyl)methanol => 2-Naphthaldehyde. (2-Naphthyl)methanol + NAD+ <=> 2-Naphthaldehyde + NADH + H+ (R06927, EC 1.1.1.1). Catalysed by alcohol dehydrogenase: CCDC5079_1427; S-(hydroxymethyl)glutathione dehydrogenase / alcohol dehydrogenase: CCDC5079_0704; alcohol dehydrogenase, propanol-preferring: CCDC5079_1719.
